Cardiolipin Biosynthesis CL(8:0/10:0/i-16:0/24:0) (SMP0306700)

Organism: Mus musculus
Category: Metabolite Pathway / Metabolic

Summary:
Cardiolipin (CL) is an important component of the inner mitochondrial membrane where it constitutes about 20% of the total lipid composition. It is essential for the optimal function of numerous enzymes that are involved in mitochondrial energy metabolism (Wikipedia). Cardiolipin biosynthesis occurs mainly in the mitochondria, but there also exists an alternative synthesis route for CDP-diacylglycerol that takes place in the endoplasmic reticulum. This second route may supplement this pathway. All membrane-localized enzymes are coloured dark green in the image. First, dihydroxyacetone phosphate (or glycerone phosphate) from glycolysis is used by the cytosolic enzyme glycerol-3-phosphate dehydrogenase [NAD(+)] to synthesize sn-glycerol 3-phosphate. Second, the mitochondrial outer membrane enzyme glycerol-3-phosphate acyltransferase esterifies an acyl-group to the sn-1 position of sn-glycerol 3-phosphate to form 1-acyl-sn-glycerol 3-phosphate (lysophosphatidic acid or LPA). Third, the enzyme 1-acyl-sn-glycerol-3-phosphate acyltransferase converts LPA into phosphatidic acid (PA or 1,2-diacyl-sn-glycerol 3-phosphate) by esterifying an acyl-group to the sn-2 position of the glycerol backbone. PA is then transferred to the inner mitochondrial membrane to continue cardiolipin synthesis. Fourth, magnesium-dependent phosphatidate cytidylyltransferase catalyzes the conversion of PA into CDP-diacylglycerol. Fifth, CDP-diacylglycerol--glycerol-3-phosphate 3-phosphatidyltransferase synthesizes phosphatidylglycerophosphate (PGP). Sixth, phosphatidylglycerophosphatase and protein-tyrosine phosphatase dephosphorylates PGP to form phosphatidylglycerol (PG). Last, cardiolipin synthase catalyzes the synthesis of cardiolipin by transferring a phosphatidyl group from a second CDP-diacylglycerol to PG. It requires a divalent metal cation cofactor.

Reactions among these elements:
1. Dihydroxyacetone phosphate + NADH => Glycerol 3-phosphate + NAD; enzyme: Glycerol-3-phosphate dehydrogenase [NAD(+)], cytoplasmic (Gpd1)
2. Octanoyl-CoA + Glycerol 3-phosphate => Coenzyme A + LysoPA(8:0/0:0); enzyme: Glycerol-3-phosphate acyltransferase (Gpam)

Proteins:
Glycerol-3-phosphate dehydrogenase [NAD(+)], cytoplasmic (Gpd1, P13707); Glycerol-3-phosphate dehydrogenase [NAD(+)], cytoplasmic (Gpd1, Q5DTS5); 1-Acyl-sn-glycerol-3-phosphate acyltransferase epsilon (Agpat5, Q9D1E8); 1-acyl-sn-glycerol-3-phosphate acyltransferase epsilon (Agpat5, Q8CGN6); Phosphatidate cytidylyltransferase 2 (Cds2, Q99L43); Phosphatidate cytidylyltransferase 2 (Cds2, Q6NSU1); CDP-diacylglycerol--glycerol-3-phosphate 3-phosphatidyltransferase, mitochondrial (Pgs1, Q8BHF7); CDP-diacylglycerol--glycerol-3-phosphate 3-phosphatidyltransferase, mitochondrial (Pgs1, Q8R4R7); Phosphatidylglycerophosphatase and protein-tyrosine phosphatase 1 (Ptpmt1, Q66GT5); Phosphatidylglycerophosphatase and protein-tyrosine phosphatase 1 (Ptpmt1, Q9D622); Glycerol-3-phosphate acyltransferase; Cardiolipin synthase

Genes in the diagram:
Gpam, Crls1

Metabolites:
Coenzyme A; Cytidine monophosphate; Cytidine triphosphate; Decanoyl-CoA; Dihydroxyacetone phosphate; Glycerol 3-phosphate; Hydrogen Ion; LysoPA(8:0/0:0); NAD; NADH; Octanoyl-CoA; PA(8:0/10:0); PG(16:0/16:0); Phosphate; Pyrophosphate; Water

References:
PMID 3027100, PMID 3755721, PMID 3015943, PMID 1721057, PMID 16682971, PMID 16141072